L-lysine biosynthesis I in an organism or community that the file does not name
Subsystem of bin_141 (David-Lee86/min-com-choc), a genome-scale metabolic model of an organism or community that the file does not name. It holds 9 reactions and 10 genes.

reaction | equation | compartment | EC | gene rule | PMID
ASPARTATE-SEMIALDEHYDE-DEHYDROGENASE-RXN: L-Aspartate-4-semialdehyde:NADP+ oxidoreductase (phosphorylating) | L-aspartate 4-semialdehyde + phosphate + NADP+ <-> L-aspartyl-4-phosphate + NADPH + H+ | cytosol | - | - | -
DIHYDRODIPICSYN-RXN: L-Aspartate-4-semialdehyde hydro-lyase (adding pyruvate and | pyruvate + L-aspartate 4-semialdehyde -> (2S,4S)-4-hydroxy-2,3,4,5-tetrahydrodipicolinate + H2O + H+ | cytosol | - | (bin_141_contig5_692370_692546_-) or (bin_141_contig5_691655_692356_-) | -
RXN-14014 | (2S,4S)-4-hydroxy-2,3,4,5-tetrahydrodipicolinate + NAD(P)H + H+ -> (S)-2,3,4,5-tetrahydrodipicolinate + NAD(P)+ + H2O | cytosol | - | bin_141_contig4_98123_98902_+ | -
TETHYDPICSUCC-RXN: Succinyl-CoA:2,3,4,5-tetrahydropyridine-2,6-dicarboxylate | H2O + (S)-2,3,4,5-tetrahydrodipicolinate + succinyl-CoA -> N-succinyl-2-amino-6-ketopimelate + CoA | cytosol | - | (bin_141_contig5_182410_183084_+) or (bin_141_contig5_182276_182446_+) | -
SUCCINYLDIAMINOPIMTRANS-RXN: N-Succinyl-L-2,6-diaminoheptanedioate:2-ocoglytarate | L-glutamate + N-succinyl-2-amino-6-ketopimelate -> 2-oxoglutarate + N-succinyl-L,L-2,6-diaminopimelate | cytosol | - | bin_141_contig5_243666_244874_- | -
SUCCDIAMINOPIMDESUCC-RXN: N-Succinyl-LL-2,6-diaminoheptanedioate amidohydrolase | H2O + N-succinyl-L,L-2,6-diaminopimelate -> L,L-diaminopimelate + succinate | cytosol | - | (bin_141_contig5_183471_184295_+) or (bin_141_contig5_183122_183469_+) | -
DIAMINOPIMEPIM-RXN: LL-2,6-Diaminoheptanedioate 2-epimerase | L,L-diaminopimelate -> meso-diaminopimelate | cytosol | - | - | -
DIAMINOPIMDECARB-RXN: meso-2,6-Diaminoheptanedioate carboxy-lyase | meso-diaminopimelate + H+ -> L-lysine + CO2 | cytosol | - | bin_141_contig5_347649_348992_- | -
ASPARTATEKIN-RXN: ATP:L-aspartate 4-phosphotransferase | L-aspartate + ATP -> L-aspartyl-4-phosphate + ADP | cytosol | - | bin_141_contig5_636476_637729_+ | -